Chlorocyclohexane and chlorobenzene degradation in Agathobacter rectalis M104/1
Subsystem of 657317.3 (emmamglass/PATHGENN), a genome-scale metabolic model of Agathobacter rectalis M104/1. It holds 6 reactions and 2 genes.
The model file names no subsystems; reactions are grouped by the subsystem or pathway that their identifiers have in BiGG, VMH, KEGG or MetaCyc, so a group may be only a fragment of its pathway.
The model names genes by KEGG entries, such as lgl:AO203_08880. These are probably homologs, not this organism's own genes.

reaction | equation | compartment | EC | gene rule | PMID
rxn38509_c: 4-carboxymethylenebut-2-en-4-olide lactonohydrolase | trans-4-Carboxymethylenebut-2-en-4-olide + H2O ⇌ Maleylacetate + H+ | cytosol | 3.1.1.45 | lgl:AO203_08880 | -
rxn38059_c: 4-Carboxymethylenebut-2-en-4-olide lactonohydrolase | 4-Carboxymethylenebut-2-en-4-olide + H2O ⇌ H+ + Maleylacetate | cytosol | 3.1.1.45 | lgl:AO203_08880 | -
rxn04650_c: 4-carboxymethylenebut-2-en-4-olide lactonohydrolase | 2,5-Dichloro-carboxymethylenebut-2-en-4-olide + H2O → 2,5-Dichloro-4-oxohex-2-enedioate + H+ | cytosol | 3.1.1.45 | lgl:AO203_08880 | -
rxn15998_c: 2,3,5-trichlorodienelactone lactonohydrolase | 2,3,5-Trichlorodienelactone + H2O → 2,3,5-Trichloromaleylacetate + H+ | cytosol | 3.1.1.45 | lgl:AO203_08880 | -
rxn03800_c: Protoanemonin lactonohydrolase | Protoanemonin + H2O ⇌ cis-Acetylacrylate + H+ | cytosol | 3.1.1.45 | lgl:AO203_08880 | -
rxn03599_c: Chloroacetic acid halidohydrolase | Chloroacetic acid + H2O ⇌ Cl- + H+ + Glycolate | cytosol | 3.8.1.2, 3.8.1.3 | lsl:LSL_0676 | -

Genes: lgl:AO203_08880, lsl:LSL_0676